# Inositol phosphate metabolism - Arthrobacter alpinus R3.8
KEGG pathway aaq00562
Organism: Arthrobacter alpinus R3.8 (Prokaryotes > Bacteria > Actinomycetota > Arthrobacter)
The steps and any description are KEGG's general ones. This genome's genes are matched to them by orthology.
Class: Metabolism > Carbohydrate metabolism

## Reactions
- 1D-myo-Inositol 3-phosphate => myo-Inositol. 1D-myo-Inositol 3-phosphate + H2O <=> myo-Inositol + Orthophosphate (R01187, EC 3.1.3.25). Catalysed by myo-inositol-1(or 4)-monophosphatase: AOC05_03200, AOC05_01685.
- Inositol 1-phosphate => myo-Inositol. Inositol 1-phosphate + H2O <=> myo-Inositol + Orthophosphate (R01185, EC 3.1.3.25). Catalysed by myo-inositol-1(or 4)-monophosphatase: AOC05_03200, AOC05_01685.
- myo-Inositol <=> 2,4,6/3,5-Pentahydroxycyclohexanone. myo-Inositol + NAD+ <=> 2,4,6/3,5-Pentahydroxycyclohexanone + NADH + H+ (R01183, EC 1.1.1.18). Catalysed by myo-inositol 2-dehydrogenase / D-chiro-inositol 1-dehydrogenase: AOC05_00565.
- 3-Oxopropanoate => Acetyl-CoA. 3-Oxopropanoate + CoA + NAD+ <=> Acetyl-CoA + CO2 + NADH + H+ (R00705, EC 1.2.1.18, 1.2.1.27). Catalysed by malonate-semialdehyde dehydrogenase (acetylating) / methylmalonate-semialdehyde dehydrogenase: AOC05_06365.
- 3-Oxopropanoate => Acetyl-CoA. 3-Oxopropanoate + CoA + NADP+ <=> Acetyl-CoA + CO2 + NADPH + H+ (R00706, EC 1.2.1.18). Catalysed by malonate-semialdehyde dehydrogenase (acetylating) / methylmalonate-semialdehyde dehydrogenase: AOC05_06365.
- Glycerone phosphate => D-Glyceraldehyde 3-phosphate. D-Glyceraldehyde 3-phosphate <=> Glycerone phosphate (R01015, EC 5.3.1.1). Catalysed by triosephosphate isomerase (TIM): AOC05_06585.
- 1D-myo-Inositol 3-phosphate => 1-Phosphatidyl-1D-myo-inositol 3-phosphate. 1D-myo-Inositol 3-phosphate + CDP-diacylglycerol <=> 1-Phosphatidyl-1D-myo-inositol 3-phosphate + CMP (R13328, EC 2.7.8.-). Catalysed by phosphatidylinositol phosphate synthase: AOC05_07720.
- myo-Inositol 4-phosphate => myo-Inositol. myo-Inositol 4-phosphate + H2O <=> myo-Inositol + Orthophosphate (R01186, EC 3.1.3.25). Catalysed by myo-inositol-1(or 4)-monophosphatase: AOC05_03200, AOC05_01685.
- D-Glucose 6-phosphate <=> 1D-myo-Inositol 3-phosphate (R07324, EC 5.5.1.4). Catalysed by myo-inositol-1-phosphate synthase: AOC05_12580.
- 1D-chiro-Inositol <=> 1-Keto-D-chiro-inositol. 1D-chiro-Inositol + NAD+ <=> 1-Keto-D-chiro-inositol + NADH + H+ (R09951, EC 1.1.1.369). Catalysed by myo-inositol 2-dehydrogenase / D-chiro-inositol 1-dehydrogenase: AOC05_00565.
